One subsystem of Path2Models BMID000000141667, a genome-scale metabolic model of Dickeya dadantii (strain Ech586): 33 reactions and 54 genes.
The model assigns no subsystems; reactions are grouped by the KEGG pathway of their KEGG reaction, so a group may be only a fragment of its pathway. Arrows are two-way because the pipeline did not curate directions.

1. L-serine hydro-lyase [adding 1-C-(indol-3-yl)glycerol 3-phosphate; L-tryptophan and glyceraldehyde-3-phosphate-forming], EC 4.2.1.20
   H2O + D-glyceraldehyde 3-phosphate + L-tryptophan zwitterion <-> L-serine + (1S,2R)-1-C-(indol-3-yl)glycerol 3-phosphate(2-)  (intracellular)
   Genes: Dd586_2123 or Dd586_2124 or MetaCyc_GHDW_2169_MONOMER
   KEGG R02722

2. (1S,2R)-1-C-(indol-3-yl)glycerol 3-phosphate D-glyceraldehyde-3-phosphate-lyase, EC 4.1.2.8, 4.2.1.20
   indole + D-glyceraldehyde 3-phosphate <-> (1S,2R)-1-C-(indol-3-yl)glycerol 3-phosphate(2-)  (intracellular)
   Genes: Dd586_2124 or MetaCyc_GHDW_2169_MONOMER or MetaCyc_GHDW_2170_MONOMER
   KEGG R02340

3. 1-(2-Carboxyphenylamino)-1-deoxy-D-ribulose-5-phosphate carboxy-lyase(cyclizing), EC 4.1.1.48
   H(+) + 1-(2-carboxylatophenylamino)-1-deoxy-D-ribulose 5-phosphate(3-) <-> CO(2) + H2O + (1S,2R)-1-C-(indol-3-yl)glycerol 3-phosphate(2-)  (intracellular)
   Genes: Dd586_2122 or MetaCyc_GHDW_2168_MONOMER
   KEGG R03508

4. prephenate hydro-lyase (decarboxylating; phenylpyruvate-forming), EC 1.3.1.12, 4.2.1.51, 4.2.1.91
   H(+) + prephenate <-> CO(2) + H2O + keto-phenylpyruvate  (intracellular)
   Genes: Dd586_3436 or Dd586_3168 or MetaCyc_GHDW_3516_MONOMER
   KEGG R01373

5. L-arogenate hydro-lyase (decarboxylating; L-phenylalanine-forming), EC 4.2.1.51, 4.2.1.91
   H(+) + L-arogenate(1-) <-> CO(2) + H2O + L-phenylalanine  (intracellular)
   Genes: Dd586_3436 or Dd586_3168
   KEGG R00691

6. Prephenate:NAD+ oxidoreductase(decarboxylating), EC 1.3.1.12, 1.3.1.43, 1.3.1.52
   prephenate + NAD(+) <-> NADH(2-) + CO(2) + 3-(4-hydroxyphenyl)pyruvate  (intracellular)
   Genes: Dd586_3169
   KEGG R01728

7. L-tyrosine:2-oxoglutarate aminotransferase, EC 2.6.1.1, 2.6.1.5, 2.6.1.57, 2.6.1.9
   2-oxoglutarate + L-tyrosine zwitterion <-> 3-(4-hydroxyphenyl)pyruvate + L-glutamate  (intracellular)
   Genes: Dd586_1627 or Dd586_2271 or Dd586_3440 or MetaCyc_GHDW_3520_MONOMER
   KEGG R00734

8. Prephenate:NADP+ oxidoreductase(decarboxylating), EC 1.3.1.13, 1.3.1.43
   CO(2) + 3-(4-hydroxyphenyl)pyruvate + NADPH <-> NADP(+) + prephenate  (intracellular)
   Genes: Dd586_3169
   KEGG R01730

9. Shikimate:NADP+ 3-oxidoreductase, EC 1.1.1.25, 1.1.1.282
   H(+) + NADPH + 3-Dehydroshikimate <-> NADP(+) + shikimate  (intracellular)
   Genes: Dd586_0792 or Dd586_3698 or MetaCyc_GHDW_818_MONOMER or MetaCyc_GHDW_3785_MONOMER
   KEGG R02413

10. L-quinate:NADP+ 3-oxidoreductase, EC 1.1.1.282
   H(+) + (-)-3-dehydroquinate + NADPH <-> (-)-quinate + NADP(+)  (intracellular)
   Genes: Dd586_0792
   KEGG R06846

11. L-quinate:NAD+ 3-oxidoreductase, EC 1.1.1.24, 1.1.1.282
   H(+) + NADH(2-) + (-)-3-dehydroquinate <-> (-)-quinate + NAD(+)  (intracellular)
   Genes: Dd586_0792
   KEGG R01872

12. shikimate:NAD+ 3-oxidoreductase, EC 1.1.1.-, 1.1.1.25, 1.1.1.282
   H(+) + NADH(2-) + 3-Dehydroshikimate <-> shikimate + NAD(+)  (intracellular)
   Genes: Dd586_0792 or Dd586_3698
   KEGG R06847

13. L-phenylalanine:NAD+ oxidoreductase (deaminating), EC 1.4.1.20, 1.4.1.9
   H2O + NAD(+) + L-phenylalanine <-> H(+) + NADH(2-) + NH4(+) + keto-phenylpyruvate  (intracellular)
   Genes: Dd586_1627 or Dd586_2271 or Dd586_3440
   KEGG R00688

14. chorismate pyruvate-lyase (amino-accepting; anthranilate-forming), EC 4.1.3.27
   H(+) + anthranilate + H2O + pyruvate <-> NH4(+) + chorismate(2-)  (intracellular)
   Genes: Dd586_2119 or Dd586_2120
   KEGG R00985

15. 5-O-(1-Carboxyvinyl)-3-phosphoshikimate phosphate-lyase (chorismate-forming), EC 4.2.3.5
   chorismate(2-) + phosphate <-> 5-O-(1-carboxylatovinyl)-3-phosphonatoshikimate  (intracellular)
   Genes: Dd586_2794 or MetaCyc_GHDW_2846_MONOMER
   KEGG R01714

16. Phosphoenolpyruvate:3-phosphoshikimate 5-O-(1-carboxyvinyl)-transferase, EC 2.5.1.19
   3-phosphoshikimate + phosphoenolpyruvate <-> 5-O-(1-carboxylatovinyl)-3-phosphonatoshikimate + phosphate  (intracellular)
   Genes: Dd586_2281 or MetaCyc_GHDW_2329_MONOMER
   KEGG R03460

17. Chorismate pyruvate-lyase (amino-accepting), EC 4.1.3.27
   H(+) + anthranilate + pyruvate + L-glutamate <-> chorismate(2-) + L-glutamine zwitterion  (intracellular)
   Genes: Dd586_2119 or Dd586_2120 or MetaCyc_GHDW_555_MONOMER or MetaCyc_GHDW_2166_MONOMER or MetaCyc_GHDW_3855_MONOMER or MetaCyc_GHDW_2165_MONOMER
   KEGG R00986

18. Chorismate pyruvatemutase, EC 5.4.99.5
   chorismate(2-) <-> prephenate  (intracellular)
   Genes: Dd586_0457 or Dd586_3168 or Dd586_3169 or MetaCyc_GHDW_473_MONOMER or MetaCyc_GHDW_3236_MONOMER or MetaCyc_GHDW_3237_MONOMER
   KEGG R01715

19. L-arogenate:2-oxoglutarate aminotransferase, EC 2.6.1.57, 2.6.1.78
   oxaloacetate + L-arogenate(1-) <-> L-aspartate(1-) + prephenate  (intracellular)
   Genes: Dd586_3440
   KEGG R01731

20. L-arogenate:2-oxoglutarate aminotransferase, EC 2.6.1.79
   2-oxoglutarate + L-arogenate(1-) <-> prephenate + L-glutamate  (intracellular)
   Genes: Dd586_3440
   KEGG R07276

21. L-Phenylalanine:2-oxoglutarate aminotransferase, EC 2.6.1.1, 2.6.1.24, 2.6.1.42, 2.6.1.5, 2.6.1.57, 2.6.1.58, 2.6.1.60, 2.6.1.7, 2.6.1.9
   2-oxoglutarate + L-phenylalanine <-> keto-phenylpyruvate + L-glutamate  (intracellular)
   Genes: Dd586_3440 or Dd586_2271 or Dd586_1627 or MetaCyc_GHDW_1671_MONOMER
   KEGG R00694

22. L-Phenylalanine:oxygen oxidoreductase (deaminating), EC 1.4.3.2
   H2O + dioxygen + L-phenylalanine <-> NH4(+) + keto-phenylpyruvate + hydrogen peroxide  (intracellular)
   Genes: Dd586_1627 or Dd586_2271 or Dd586_3440
   KEGG R00689

23. L-Tyrosine:oxygen oxidoreductase (deaminating), EC 1.4.3.2
   H(+) + H2O + dioxygen + L-tyrosine zwitterion <-> H(+) + NH4(+) + 3-(4-hydroxyphenyl)pyruvate + hydrogen peroxide  (intracellular)
   Genes: Dd586_1627 or Dd586_2271 or Dd586_3440
   KEGG R00729

24. L-tyrosine:pyruvate aminotransferase, EC 2.6.1.58
   pyruvate + L-tyrosine zwitterion <-> 3-(4-hydroxyphenyl)pyruvate + L-alanine zwitterion  (intracellular)
   Genes: Dd586_1627 or Dd586_2271 or Dd586_3440
   KEGG R09254

25. L-phenylalanine:pyruvate aminotransferase, EC 2.6.1.58
   pyruvate + L-phenylalanine <-> keto-phenylpyruvate + L-alanine zwitterion  (intracellular)
   Genes: Dd586_1627 or Dd586_2271 or Dd586_3440
   KEGG R00692

26. ATP:shikimate 3-phosphotransferase, EC 2.7.1.71
   H(+) + 3-phosphoshikimate + ADP <-> ATP + shikimate  (intracellular)
   Genes: Dd586_0983 or Dd586_3801 or MetaCyc_GHDW_1012_MONOMER or MetaCyc_GHDW_3888_MONOMER
   KEGG R02412

27. Shikimate:pyrroloquinoline-quinone 3-oxidoreductase, EC 1.1.5.8, 1.1.99.25
   3-Dehydroshikimate + pyrroloquinoline quinol(3-) <-> pyrroloquinoline quinone + shikimate  (intracellular)
   Genes: Dd586_0792 or Dd586_3698
   KEGG R02415

28. L-serine hydro-lyase (adding indole; L-tryptophan-forming), EC 4.2.1.122, 4.2.1.20
   H2O + L-tryptophan zwitterion <-> indole + L-serine  (intracellular)
   Genes: Dd586_2123 or Dd586_2124 or MetaCyc_GHDW_2169_MONOMER
   KEGG R00674

29. Phosphoenolpyruvate:D-erythrose-4-phosphate C-(1-carboxyvinyl)transferase (phosphate hydrolysing, 2-carboxy-2-oxoethyl-forming), EC 2.5.1.54, 4.1.2.15
   H2O + D-erythrose 4-phosphate(2-) + phosphoenolpyruvate <-> 7-phospho-2-dehydro-3-deoxy-D-arabino-heptonate + phosphate  (intracellular)
   Genes: Dd586_1206 or Dd586_1648 or Dd586_3170 or MetaCyc_GHDW_1244_MONOMER or MetaCyc_GHDW_1692_MONOMER or MetaCyc_GHDW_3238_MONOMER
   KEGG R01826

30. 2-Dehydro-3-deoxy-D-arabino-heptonate 7-phosphate phosphate-lyase (cyclyzing), EC 4.2.3.4, 4.6.1.3
   (-)-3-dehydroquinate + phosphate <-> 7-phospho-2-dehydro-3-deoxy-D-arabino-heptonate  (intracellular)
   Genes: Dd586_3800 or MetaCyc_GHDW_2398_MONOMER or MetaCyc_GHDW_2993_MONOMER or MetaCyc_GHDW_3887_MONOMER or MetaCyc_GHDW_3974_MONOMER
   KEGG R03083

31. N-(5-Phospho-D-ribosyl)anthranilate:pyrophosphate phosphoribosyl-transferase, EC 2.4.2.18
   anthranilate + 5-phosphoribosyl diphosphate <-> diphosphate(3-) + N-(5-phosphonato-beta-D-ribosyl)anthranilate  (intracellular)
   Genes: Dd586_2121 or MetaCyc_GHDW_2167_MONOMER
   KEGG R01073

32. N-(5-Phospho-beta-D-ribosyl)anthranilate ketol-isomerase, EC 5.3.1.24
   N-(5-phosphonato-beta-D-ribosyl)anthranilate <-> 1-(2-carboxylatophenylamino)-1-deoxy-D-ribulose 5-phosphate(3-)  (intracellular)
   Genes: Dd586_2122 or MetaCyc_GHDW_2168_MONOMER
   KEGG R03509

33. 3-Dehydroquinate hydro-lyase, EC 4.2.1.10
   H2O + 3-Dehydroshikimate <-> (-)-3-dehydroquinate  (intracellular)
   Genes: Dd586_0260 or Dd586_0793 or MetaCyc_GHDW_274_MONOMER or MetaCyc_GHDW_819_MONOMER
   KEGG R03084

Genes: Dd586_2123, Dd586_2124, MetaCyc_GHDW_2169_MONOMER, Dd586_1627, Dd586_2271, Dd586_3440, MetaCyc_GHDW_3520_MONOMER, MetaCyc_GHDW_1671_MONOMER, Dd586_1206, Dd586_1648, Dd586_3170, MetaCyc_GHDW_1244_MONOMER, MetaCyc_GHDW_1692_MONOMER, MetaCyc_GHDW_3238_MONOMER, Dd586_0792, Dd586_3698, MetaCyc_GHDW_818_MONOMER, MetaCyc_GHDW_3785_MONOMER, Dd586_2794, MetaCyc_GHDW_2846_MONOMER, MetaCyc_GHDW_2170_MONOMER, Dd586_2122, MetaCyc_GHDW_2168_MONOMER, Dd586_2121, MetaCyc_GHDW_2167_MONOMER, Dd586_2119, Dd586_2120, MetaCyc_GHDW_555_MONOMER, MetaCyc_GHDW_2166_MONOMER, MetaCyc_GHDW_3855_MONOMER, MetaCyc_GHDW_2165_MONOMER, Dd586_0457, Dd586_3168, Dd586_3169, MetaCyc_GHDW_473_MONOMER, MetaCyc_GHDW_3236_MONOMER, MetaCyc_GHDW_3237_MONOMER, Dd586_3436, MetaCyc_GHDW_3516_MONOMER, Dd586_2281, MetaCyc_GHDW_2329_MONOMER, Dd586_0983, Dd586_3801, MetaCyc_GHDW_1012_MONOMER, MetaCyc_GHDW_3888_MONOMER, Dd586_0260, Dd586_0793, MetaCyc_GHDW_274_MONOMER, MetaCyc_GHDW_819_MONOMER, Dd586_3800, MetaCyc_GHDW_2398_MONOMER, MetaCyc_GHDW_2993_MONOMER, MetaCyc_GHDW_3887_MONOMER, MetaCyc_GHDW_3974_MONOMER

Subsystem: Phenylalanine, tyrosine and tryptophan biosynthesis